EMBL GEMs Arcobacter faecis AF1078: Nucleotide Metabolism
Organism: Arcobacter faecis AF1078
3 reactions and 3 genes.
The model file names no subsystems; reactions are grouped by the subsystem or pathway that their identifiers have in BiGG, VMH, KEGG or MetaCyc, so a group may be only a fragment of its pathway.

- AMP + Inorganic triphosphate ⇌ ADP + Diphosphate in the cytosol. Adenylate kinase (Inorganic triphosphate) (EC 2.7.4.3), encoded by WP_026805383.1.
- CMP + H+ + H2O → Ammonium + UMP in the cytosol. CMP deaminase (EC 3.5.4.12), encoded by WP_026804865.1.
- ATP + Ammonium + UTP → ADP + CTP + 2 H+ + Phosphate in the cytosol. CTP synthase  NH3 (EC 6.3.4.2), encoded by WP_026805068.1.